SRR9219885.asm1 (Gibbons-Lab/2021_microbiome_course_data): PHAs Metabolism
Organism: an organism or community that the file does not name
73 reactions and 3 genes.
The model file names no subsystems; reactions are grouped by the subsystem or pathway that their identifiers have in BiGG, VMH, KEGG or MetaCyc, so a group may be only a fragment of its pathway.

- (R)-3-Hydroxyoctanoyl-[acyl-carrier protein] + CoA <=> Acyl carrier protein + (R)-Hydroxyoctanoyl-CoA in the cytosol. 3 Hydroxyacyl ACPCoA Transacylase, no gene assigned.
- (R)-Hydroxyoctanoyl-CoA + H2O => 3 hydroxyoctanoic acid + CoA + H+ in the cytosol. R hydroxy acyl CoA thioesterase  C80, encoded by k141_273_9.
- 3 hydroxyoctanoic acid + ATP + CoA => (R)-Hydroxyoctanoyl-CoA + AMP + Diphosphate in the cytosol. R 3 Hydroxyacid Acyl CoA Synthetase  C80, encoded by k141_139_113.
- 3-Oxooctanoyl-CoA + H+ + NADPH <=> (R)-Hydroxyoctanoyl-CoA + NADP+ in the cytosol. 3R  3 Hydroxyacyl CoANADP oxidoreductase (EC 1.1.1.36), encoded by k141_254_52.
- ATP + (R)-3-Hydroxybutanoate + CoA => (R)-3-Hydroxybutyryl-CoA + AMP + Diphosphate in the cytosol. R 3 Hydroxyacid Acyl CoA Synthetase  C40, encoded by k141_139_113.
- 3 Hydroxy 4 acetylthiobutanyl CoA + H2O => 3 Hydroxy 4 acetylthiobutanoic acid + CoA + H+ in the cytosol. 3 Hydroxy 4 Acetylthiobutanoyl CoA Hydrolase, encoded by k141_273_9.
- 3-Oxodecanoyl-CoA + H+ + NADPH <=> (R)-Hydroxydecanoyl-CoA + NADP+ in the cytosol. 3R  3 Hydroxyacyl CoANADP oxidoreductase (EC 1.1.1.36), encoded by k141_254_52.
- (R)-Hydroxydecanoyl-CoA + H2O => 3 hydroxydecanoic acid + CoA + H+ in the cytosol. R hydroxy acyl CoA thioesterase  C100, encoded by k141_273_9.
- 3 hydroxydecanoic acid + ATP + CoA => (R)-Hydroxydecanoyl-CoA + AMP + Diphosphate in the cytosol. R 3 Hydroxyacid Acyl CoA Synthetase  C100, encoded by k141_139_113.
- 3 oxo 4Z decenoyl CoA + H+ + NADPH <=> 3 Hydroxy 4Z decenoyl CoA + NADP+ in the cytosol. 3R  3 Hydroxyacyl CoANADP oxidoreductase, encoded by k141_254_52.
- 3 Hydroxy 4Z decenoyl CoA <=> 2 trans 4 cis decadienoyl CoA + H2O in the cytosol. 3 hydroxyacyl Coa dehydratase   R  3 hydroxy  4Z  decenyl CoA, no gene assigned.
- 3 Hydroxy 4Z decenoyl CoA + H2O => 3 Hydroxy 4Z decenic acid + CoA + H+ in the cytosol. R hydroxy phenyl acyl CoA thioesterase  C101, encoded by k141_273_9.
- 3 Hydroxy 4Z decenic acid + ATP + CoA => 3 Hydroxy 4Z decenoyl CoA + AMP + Diphosphate in the cytosol. R 3 Hydroxyacid Acyl CoA Synthetase  C101, encoded by k141_139_113.
- 3-Oxododecanoyl-CoA + H+ + NADPH <=> (R)-3-Hydroxydodecanoyl-CoA + NADP+ in the cytosol. R  Hydroxyacyl CoANADP oxidoreductase, encoded by k141_254_52.
- (R)-3-Hydroxydodecanoyl-CoA + H2O => 3 Hydroxydodecanoic acid + CoA + H+ in the cytosol. R hydroxy acyl CoA thioesterase  C120, encoded by k141_273_9.
- 3 Hydroxydodecanoic acid + ATP + CoA => (R)-3-Hydroxydodecanoyl-CoA + AMP + Diphosphate in the cytosol. R 3 Hydroxyacid Acyl CoA Synthetase  C120, encoded by k141_139_113.
- 3 oxo 5Z dodedecenyl CoA + H+ + NADPH <=> (R)-Hydroxydodecanoyl-5-en-CoA + NADP+ in the cytosol. R  Hydroxyacyl CoANADP oxidoreductase, encoded by k141_254_52.
- (R)-Hydroxydodecanoyl-5-en-CoA + H2O => 3 Hydroxydodecanoic 5 en acid + CoA + H+ in the cytosol. R hydroxy acyl CoA thioesterase  C121, encoded by k141_273_9.
- 3 Hydroxydodecanoic 5 en acid + ATP + CoA => (R)-Hydroxydodecanoyl-5-en-CoA + AMP + Diphosphate in the cytosol. R 3 Hydroxyacid Acyl CoA Synthetase  C121, encoded by k141_139_113.
- 3 oxo 6Z dodedecenyl CoA + H+ + NADPH <=> 3 hydroxy 6Z dodedecenyl CoA + NADP+ in the cytosol. R  Hydroxyacyl CoANADP oxidoreductase, encoded by k141_254_52.
- 3 hydroxy 6Z dodedecenyl CoA + H2O => 3 Hydroxydodecanoic 6 en acid + CoA + H+ in the cytosol. R hydroxy acyl CoA thioesterase  C121d6, encoded by k141_273_9.
- 3 Hydroxydodecanoic 6 en acid + ATP + CoA => 3 hydroxy 6Z dodedecenyl CoA + AMP + Diphosphate in the cytosol. R 3 Hydroxyacid Acyl CoA Synthetase  C121d6, encoded by k141_139_113.
- 3-Oxotetradecanoyl-CoA + H+ + NADPH <=> (R)-3-hydroxytetradecanoyl-coa + NADP+ in the cytosol. 3R  3 Hydroxyacyl CoANADP oxidoreductase (EC 1.1.1.36), encoded by k141_254_52.
- (R)-3-hydroxytetradecanoyl-coa + H2O => 3 Hydroxytetradecanoic acid + CoA + H+ in the cytosol. R hydroxy acyl CoA thioesterase  C140, encoded by k141_273_9.
- 3 Hydroxytetradecanoic acid + ATP + CoA => (R)-3-hydroxytetradecanoyl-coa + AMP + Diphosphate in the cytosol. R 3 Hydroxyacid Acyl CoA Synthetase  C140, encoded by k141_139_113.
- 3 oxo 5Z tetradecenyl CoA + H+ + NADPH <=> 3 hydroxy 5Z tetradecenyl CoA + NADP+ in the cytosol. R  Hydroxyacyl CoANADP oxidoreductase, encoded by k141_254_52.
- 3 hydroxy 5Z tetradecenyl CoA + H2O => 3 hydroxy 5Z tetradecenic acid + CoA + H+ in the cytosol. R hydroxy acyl CoA thioesterase  C141, encoded by k141_273_9.
- 3 hydroxy 5Z tetradecenic acid + ATP + CoA => 3 hydroxy 5Z tetradecenyl CoA + AMP + Diphosphate in the cytosol. R 3 Hydroxyacid Acyl CoA Synthetase  C141, encoded by k141_139_113.
- 3 oxo 7Z tetradecenyl CoA + H+ + NADPH <=> (R)-3-hydroxy-cis-myristol-7-eoyl-CoA + NADP+ in the cytosol. R  Hydroxyacyl CoANADP oxidoreductase, encoded by k141_254_52.
- (R)-3-hydroxy-cis-myristol-7-eoyl-CoA + H2O => 3 hydroxy cis myristol 7 en + CoA + H+ in the cytosol. R hydroxy acyl CoA thioesterase  C141, encoded by k141_273_9.
- 3 hydroxy cis myristol 7 en + ATP + CoA => (R)-3-hydroxy-cis-myristol-7-eoyl-CoA + AMP + Diphosphate in the cytosol. R 3 Hydroxyacid Acyl CoA Synthetase  C141, encoded by k141_139_113.
- 3 oxo 5Z 8Z tetradec dienyl CoA + H+ + NADPH <=> 3 hydroxy 5Z 8Z tetradecedienyl CoA + NADP+ in the cytosol. R  Hydroxyacyl CoANADP oxidoreductase, encoded by k141_254_52.
- 3 hydroxy 5Z 8Z tetradecedienyl CoA + H2O => 3 hydroxy 5Z 8Z tetradecedienic acid + CoA + H+ in the cytosol. R hydroxy acyl CoA thioesterase  C142, encoded by k141_273_9.
- 3 hydroxy 5Z 8Z tetradecedienic acid + ATP + CoA => 3 hydroxy 5Z 8Z tetradecedienyl CoA + AMP + Diphosphate in the cytosol. R 3 Hydroxyacid Acyl CoA Synthetase  C142, encoded by k141_139_113.
- 3-Oxohexanoyl-CoA + H+ + NADPH <=> (R)-Hydroxyhexanoyl-CoA + NADP+ in the cytosol. 3R  3 Hydroxyacyl CoANADP oxidoreductase (EC 1.1.1.36), encoded by k141_254_52.
- (R)-Hydroxyhexanoyl-CoA + H2O => 3 hydroxyhexanoic acid + CoA + H+ in the cytosol. R hydroxy acyl CoA thioesterase  C60, encoded by k141_273_9.
- 3 hydroxyhexanoic acid + ATP + CoA => (R)-Hydroxyhexanoyl-CoA + AMP + Diphosphate in the cytosol. R 3 Hydroxyacid Acyl CoA Synthetase  C60, encoded by k141_139_113.
- 3 oxoheptanoyl CoA + H+ + NADPH <=> 3 Hydroxyheptanoyl CoA + NADP+ in the cytosol. 3R  3 Hydroxyacyl CoANADP oxidoreductase, encoded by k141_254_52.
- 3 Hydroxyheptanoyl CoA + H2O => 3 hydroxyheptanoic acid + CoA + H+ in the cytosol. R hydroxy acyl CoA thioesterase  C70, encoded by k141_273_9.
- 3 hydroxyheptanoic acid + ATP + CoA => 3 Hydroxyheptanoyl CoA + AMP + Diphosphate in the cytosol. R 3 Hydroxyacid Acyl CoA Synthetase  C70, encoded by k141_139_113.
- 3 Oxononanoyl CoA + H+ + NADPH <=> 3 Hydroxynonanoyl CoA + NADP+ in the cytosol. 3R  3 Hydroxyacyl CoANADP oxidoreductase, encoded by k141_254_52.
- 3 Hydroxynonanoyl CoA + H2O => 3 hydroxynonanoic acid + CoA + H+ in the cytosol. R hydroxy acyl CoA thioesterase  C90, encoded by k141_273_9.
- 3 hydroxynonanoic acid + ATP + CoA => 3 Hydroxynonanoyl CoA + AMP + Diphosphate in the cytosol. R 3 Hydroxyacid Acyl CoA Synthetase  C90, encoded by k141_139_113.
- 3 Oxophenyldecanoyl CoA + H+ + NADPH <=> 3 Hydroxyphenyldecanoyl CoA + NADP+ in the cytosol. R  Hydroxyacyl CoANADP oxidoreductase, encoded by k141_254_52.
- 3 Hydroxyphenyldecanoyl CoA + H2O => 3 Hydroxy 10 phenyldecanoic acid + CoA + H+ in the cytosol. R hydroxy phenyl acyl CoA thioesterase  Phenyl C100, encoded by k141_273_9.
- 3 Hydroxy 10 phenyldecanoic acid + ATP + CoA => 3 Hydroxyphenyldecanoyl CoA + AMP + Diphosphate in the cytosol. R 3 Hydroxyacid Acyl CoA Synthetase  Phenyl C100, encoded by k141_139_113.
- 3 Oxophenylbutanoyl CoA + H+ + NADPH <=> 3 Hydroxyphenylbutanoyl CoA + NADP+ in the cytosol. R  Hydroxyacyl CoANADP oxidoreductase, encoded by k141_254_52.
- 3 Hydroxyphenylbutanoyl CoA + H2O => 3 Hydroxyphenylbutanoic acid + CoA + H+ in the cytosol. R hydroxy phenyl acyl CoA thioesterase  Phenyl C40, encoded by k141_273_9.
- 3 Hydroxyphenylbutanoic acid + ATP + CoA => 3 Hydroxyphenylbutanoyl CoA + AMP + Diphosphate in the cytosol. R 3 Hydroxyacid Acyl CoA Synthetase  Phenyl C40, encoded by k141_139_113.
- 3 Oxophenylpentanoyl CoA + H+ + NADPH <=> 3 Hydroxyphenylpentanoyl CoA + NADP+ in the cytosol. R  Hydroxyacyl CoANADP oxidoreductase, encoded by k141_254_52.
- 3 Hydroxyphenylpentanoyl CoA + H2O => 3 Hydroxy 5 phenylpentanoic acic + CoA + H+ in the cytosol. R hydroxy phenyl acyl CoA thioesterase  Phenyl C50, encoded by k141_273_9.
- 3 Hydroxy 5 phenylpentanoic acic + ATP + CoA => 3 Hydroxyphenylpentanoyl CoA + AMP + Diphosphate in the cytosol. R 3 Hydroxyacid Acyl CoA Synthetase  Phenyl C50, encoded by k141_139_113.
- 3 Oxophenylhexanoyl CoA + H+ + NADPH <=> 3 Hydroxyphenylhexanoyl CoA + NADP+ in the cytosol. R  Hydroxyacyl CoANADP oxidoreductase, encoded by k141_254_52.
- 3 Hydroxyphenylhexanoyl CoA + H2O => 3 Hydroxy 6 phenylhexanoic acid + CoA + H+ in the cytosol. R hydroxy phenyl acyl CoA thioesterase  Phenyl C60, encoded by k141_273_9.
- 3 Hydroxy 6 phenylhexanoic acid + ATP + CoA => 3 Hydroxyphenylhexanoyl CoA + AMP + Diphosphate in the cytosol. R 3 Hydroxyacid Acyl CoA Synthetase  Phenyl C60, encoded by k141_139_113.
- 3 Oxophenylheptanoyl CoA + H+ + NADPH <=> 3 Hydroxyphenylheptanoyl CoA + NADP+ in the cytosol. R  Hydroxyacyl CoANADP oxidoreductase, encoded by k141_254_52.
- 3 Hydroxyphenylheptanoyl CoA + H2O => 3 Hydroxy 7 phenylheptanoic acid + CoA + H+ in the cytosol. R hydroxy phenyl acyl CoA thioesterase  Phenyl C70, encoded by k141_273_9.
- 3 Hydroxy 7 phenylheptanoic acid + ATP + CoA => 3 Hydroxyphenylheptanoyl CoA + AMP + Diphosphate in the cytosol. R 3 Hydroxyacid Acyl CoA Synthetase  Phenyl C70, encoded by k141_139_113.
- 3 Oxophenyloctanoyl CoA + H+ + NADPH <=> 3 Hydroxyphenyloctanoyl CoA + NADP+ in the cytosol. R  Hydroxyacyl CoANADP oxidoreductase, encoded by k141_254_52.
- 3 Hydroxyphenyloctanoyl CoA + H2O => 3 Hydroxy 8 phenyloctanoic acid + CoA + H+ in the cytosol. R hydroxy phenyl acyl CoA thioesterase  Phenyl C80, encoded by k141_273_9.
- 3 Hydroxy 8 phenyloctanoic acid + ATP + CoA => 3 Hydroxyphenyloctanoyl CoA + AMP + Diphosphate in the cytosol. R 3 Hydroxyacid Acyl CoA Synthetase  Phenyl C80, encoded by k141_139_113.
- 3 Oxophenylnonanoyl CoA + H+ + NADPH <=> 3 Hydroxyphenylnonanoyl CoA + NADP+ in the cytosol. R  Hydroxyacyl CoANADP oxidoreductase, encoded by k141_254_52.
- 3 Hydroxyphenylnonanoyl CoA + H2O => 3 Hydroxy 9 phenylnonanoic acid + CoA + H+ in the cytosol. R hydroxy phenyl acyl CoA thioesterase  Phenyl C90, encoded by k141_273_9.
- 3 Hydroxy 9 phenylnonanoic acid + ATP + CoA => 3 Hydroxyphenylnonanoyl CoA + AMP + Diphosphate in the cytosol. R 3 Hydroxyacid Acyl CoA Synthetase  Phenyl C90, encoded by k141_139_113.
- 3 Oxo 6 acetylthiohexanoyl CoA + H+ + NADPH <=> 3 Hydroxy 6 acetylthiohexanoyl CoA + NADP+ in the cytosol. R  Hydroxyacyl CoANADP oxidoreductase, encoded by k141_254_52.
- 3 Hydroxy 6 acetylthiohexanoyl CoA + H2O => 3 Hydroxy 6acetylthiohexanoic acid + CoA + H+ in the cytosol. R hydroxy acetylthio acyl CoA thioesterase  Acetylthio C60, encoded by k141_273_9.
- 3 Hydroxy 6acetylthiohexanoic acid + ATP + CoA => 3 Hydroxy 6 acetylthiohexanoyl CoA + AMP + Diphosphate in the cytosol. R 3 Hydroxyacid Acyl CoA Synthetase  Acetylthio C60, encoded by k141_139_113.
- 3 Hydroxyhexadecanoic acid + ATP + CoA => 3 Hydroxyhexadecanoyl CoA + AMP + Diphosphate in the cytosol. R 3 Hydroxyacid Acyl CoA Synthetase  C160, encoded by k141_139_113.
- 3 Hydroxyhexadecanoyl CoA + H2O => 3 Hydroxyhexadecanoic acid + CoA + H+ in the cytosol. R hydroxy acyl CoA thioesterase  C160, encoded by k141_273_9.
- 3 Hydroxypentanoic acid + ATP + CoA => 3 Hydroxpypentoyl CoA + AMP + Diphosphate in the cytosol. R 3 Hydroxyacid Acyl CoA Synthetase  C50, encoded by k141_139_113.
- 3 Hydroxpypentoyl CoA + H2O => 3 Hydroxypentanoic acid + CoA + H+ in the cytosol. R hydroxy acyl CoA thioesterase  C50, encoded by k141_273_9.
- 3 Hydroxy 4 acetylthiobutanoic acid + ATP + CoA => 3 Hydroxy 4 acetylthiobutanyl CoA + AMP + Diphosphate in the cytosol. R 3 Hydroxyacid Acyl CoA Synthetase  Acetylthio C40, encoded by k141_139_113.
- 3 Hydroxy 4 acetylthiobutanyl CoA + H2O => 3 Hydroxy 4 acetylthiobutanoic acid + CoA + H+ in the cytosol. R hydroxy acetylthio acyl CoA thioesterase  Acetylthio C40, encoded by k141_273_9.

Genes: k141_139_113, k141_273_9, k141_254_52